Purine synthesis in Desulfovibrio desulfuricans subsp. desulfuricans DSM 642
Subsystem of AGORA 1.03 Desulfovibrio desulfuricans subsp. desulfuricans DSM 642, a genome-scale metabolic model of Desulfovibrio desulfuricans subsp. desulfuricans DSM 642. It holds 12 reactions and 12 genes.

- N6-(1,2-Dicarboxyethyl)-AMP <=> AMP + Fumarate in the cytosol. adenylsuccinate lyase (EC 4.3.2.2), encoded by g.207114.CDS.2805 or g.207114.CDS.2805.
- (S)-2-[5-Amino-1-(5-phospho-D-ribosyl)imidazole-4-carboxamido]succinate <=> 5-Amino-1-(5-Phospho-D-ribosyl)imidazole-4-carboxamide + Fumarate in the cytosol. adenylosuccinate lyase (EC 4.3.2.2), encoded by g.207114.CDS.2805 or g.207114.CDS.2805.
- 10-Formyltetrahydrofolate + 5-Amino-1-(5-Phospho-D-ribosyl)imidazole-4-carboxamide <=> 5-Formamido-1-(5-phospho-D-ribosyl)imidazole-4-carboxamide + 5,6,7,8-Tetrahydrofolate in the cytosol. Phosphoribosylaminoimidazolecarboxamide Formyltransferase (EC 2.1.2.3), encoded by (g.207114.CDS.346 or g.207114.CDS.1814) and g.207114.CDS.346.
- H2O + IMP <=> 5-Formamido-1-(5-phospho-D-ribosyl)imidazole-4-carboxamide in the cytosol. IMP Cyclohydrolase (EC 2.1.2.3, 3.5.4.10), encoded by g.207114.CDS.346 and (g.207114.CDS.346 or g.207114.CDS.1814).
- L-glutamine + H2O + 5-Phospho-alpha-D-ribose 1-diphosphate => L-glutamate(1-) + Diphosphate + 5-Phospho-beta-D-ribosylamine in the cytosol. Glutamine Phosphoribosyldiphosphate Amidotransferase (EC 2.4.2.14), encoded by g.207114.CDS.1500 or g.207114.CDS.2669.
- ATP + Glycine + 5-Phospho-beta-D-ribosylamine => ADP + N1-(5-Phospho-D-ribosyl)glycinamide + H+ + phosphate in the cytosol. phosphoribosylglycinamide synthetase, encoded by g.207114.CDS.1488.
- 10-Formyltetrahydrofolate + N1-(5-Phospho-D-ribosyl)glycinamide => N2-Formyl-N1-(5-phospho-D-ribosyl)glycinamide + H+ + 5,6,7,8-Tetrahydrofolate in the cytosol. phosphoribosylglycinamide formyltransferase, irreversible, encoded by g.207114.CDS.2802 or g.207114.CDS.2802.
- ATP + N2-Formyl-N1-(5-phospho-D-ribosyl)glycinamide + L-glutamine + H2O => ADP + 2-(Formamido)-N1-(5-phospho-D-ribosyl)acetamidine + L-glutamate(1-) + H+ + phosphate in the cytosol. Phosphoribosylformylglycinamidine Synthase (EC 6.3.5.3), encoded by g.207114.CDS.870 and g.207114.CDS.2393 and g.207114.CDS.2393.
- ATP + 2-(Formamido)-N1-(5-phospho-D-ribosyl)acetamidine => ADP + 5-amino-1-(5-phospho-D-ribosyl)imidazole + 2 H+ + phosphate in the cytosol. phosphoribosylaminoimidazole synthase (EC 6.3.3.1), encoded by g.207114.CDS.591 or g.207114.CDS.591.
- 5-amino-1-(5-phospho-D-ribosyl)imidazole + ATP + Bicarbonate => 5-amino-1-(5-phospho-D-ribosyl)imidazole-4-carboxylate + ADP + H+ + phosphate in the cytosol. Phosphoribosylaminoimidazole carboxylase, encoded by unknown gene and g.207114.CDS.1690.
- 5-amino-1-(5-phospho-D-ribosyl)imidazole-4-carboxylate + L-aspartate(1-) + ATP => (S)-2-[5-Amino-1-(5-phospho-D-ribosyl)imidazole-4-carboxamido]succinate + ADP + H+ + phosphate in the cytosol. phosphoribosylaminoimidazolesuccinocarboxamide synthase (EC 6.3.2.6), encoded by g.207114.CDS.1351 or g.207114.CDS.591.
- ATP + Formate + N1-(5-Phospho-D-ribosyl)glycinamide => ADP + N2-Formyl-N1-(5-phospho-D-ribosyl)glycinamide + H+ + phosphate in the cytosol. GAR transformylase-T (EC 2.1.2, 2.1.2.-), no gene assigned.